Metabolic pathways - Mytilus californianus (California mussel) (part 5 of 10)
KEGG pathway mcaf01100
Organism: Mytilus californianus (California mussel) (Eukaryotes > Animals > other Protostomes > Mollusks)
Genes are placed on KEGG's reference pathway by orthology. The organism may not use every step.

beta-Oxidation, peroxisome, tri/dihydroxycholestanoyl-CoA => choloyl/chenodeoxycholoyl-CoA (module M00862, partly present)
Step 2: (24E)-3alpha,7alpha,12alpha-Trihydroxy-5beta-cholest-24-enoyl-CoA <=> (24R,25R)-3alpha,7alpha,12alpha,24-Tetrahydroxy-5beta-cholestanoyl-CoA. (24R,25R)-3alpha,7alpha,12alpha,24-Tetrahydroxy-5beta-cholestanoyl-CoA <=> (24E)-3alpha,7alpha,12alpha-Trihydroxy-5beta-cholest-24-enoyl-CoA + H2O (R04813, EC 4.2.1.107). Catalysed by (3R)-3-hydroxyacyl-CoA dehydrogenase / 3a,7a,12a-trihydroxy-5b-cholest-24-enoyl-CoA hydratase / enoyl-CoA hydratase 2: 127733788.
Step 3: (24R,25R)-3alpha,7alpha,12alpha,24-Tetrahydroxy-5beta-cholestanoyl-CoA <=> 3alpha,7alpha,12alpha-Trihydroxy-5beta-24-oxocholestanoyl-CoA. (24R,25R)-3alpha,7alpha,12alpha,24-Tetrahydroxy-5beta-cholestanoyl-CoA + NAD+ <=> 3alpha,7alpha,12alpha-Trihydroxy-5beta-24-oxocholestanoyl-CoA + NADH + H+ (R04812, EC 1.1.1.-). Catalysed by (3R)-3-hydroxyacyl-CoA dehydrogenase / 3a,7a,12a-trihydroxy-5b-cholest-24-enoyl-CoA hydratase / enoyl-CoA hydratase 2: 127733788.
Step 4: 3alpha,7alpha,12alpha-Trihydroxy-5beta-24-oxocholestanoyl-CoA <=> Choloyl-CoA. Propanoyl-CoA + Choloyl-CoA <=> CoA + 3alpha,7alpha,12alpha-Trihydroxy-5beta-24-oxocholestanoyl-CoA (R03719, EC 2.3.1.176). Catalysed by sterol carrier protein 2: 127701271, 127731664.
Step 5: New starting compound: (25S)-3alpha,7alpha-Dihydroxy-5beta-cholestanoyl-CoA <=> (24E)-3alpha,7alpha-Dihydroxy-5beta-cholest-24-enoyl-CoA. Reaction R08740. No gene is listed for this step.
Step 6: (24E)-3alpha,7alpha-Dihydroxy-5beta-cholest-24-enoyl-CoA <=> (24R,25R)-3alpha,7alpha,24-Trihydroxy-5beta-cholestanoyl-CoA. (24E)-3alpha,7alpha-Dihydroxy-5beta-cholest-24-enoyl-CoA + H2O <=> (24R,25R)-3alpha,7alpha,24-Trihydroxy-5beta-cholestanoyl-CoA (R04809, EC 4.2.1.107). Catalysed by (3R)-3-hydroxyacyl-CoA dehydrogenase / 3a,7a,12a-trihydroxy-5b-cholest-24-enoyl-CoA hydratase / enoyl-CoA hydratase 2: 127733788.
Step 7: (24R,25R)-3alpha,7alpha,24-Trihydroxy-5beta-cholestanoyl-CoA <=> 3alpha,7alpha-Dihydroxy-5beta-24-oxocholestanoyl-CoA. (24R,25R)-3alpha,7alpha,24-Trihydroxy-5beta-cholestanoyl-CoA + NAD+ <=> 3alpha,7alpha-Dihydroxy-5beta-24-oxocholestanoyl-CoA + NADH + H+ (R04810, EC 1.1.1.-). Catalysed by (3R)-3-hydroxyacyl-CoA dehydrogenase / 3a,7a,12a-trihydroxy-5b-cholest-24-enoyl-CoA hydratase / enoyl-CoA hydratase 2: 127733788.
Step 8: 3alpha,7alpha-Dihydroxy-5beta-24-oxocholestanoyl-CoA <=> Chenodeoxycholoyl-CoA. Propanoyl-CoA + Chenodeoxycholoyl-CoA <=> CoA + 3alpha,7alpha-Dihydroxy-5beta-24-oxocholestanoyl-CoA (R04811, EC 2.3.1.176). Catalysed by sterol carrier protein 2: 127701271, 127731664.

NAD biosynthesis, aspartate => quinolinate => NAD (module M00115, partly present)
Step 1: L-Aspartate <=> Iminoaspartate. L-Aspartate + NAD+ <=> Iminoaspartate + NADH + H+ (R07410, EC 1.4.1.21). Catalysed by aspartate dehydrogenase: 127712441. Alternatively: L-Aspartate + NADP+ <=> Iminoaspartate + NADPH + H+ (R07407, EC 1.4.1.21). Catalysed by aspartate dehydrogenase: 127712441.
Step 2: Iminoaspartate <=> Quinolinate. Reaction R04292. No gene is listed for this step.
Step 3: Quinolinate <=> Nicotinate D-ribonucleotide. Reaction R03348 (127710449), as in step 7 of module M00912.
Step 4: Nicotinate D-ribonucleotide <=> Deamino-NAD+. Reaction R03005 (127735988), as in step 8 of module M00912.
Step 5: Deamino-NAD+ <=> NAD+. Reaction R00257 (127724545), as in step 9 of module M00912.

Heme biosynthesis, bacteria, glutamyl-tRNA => coproporphyrin III => heme (module M00926, partly present)
Step 1: L-Glutamyl-tRNA(Glu) <=> (S)-4-Amino-5-oxopentanoate. Reaction R04109. No gene is listed for this step.
Step 2: (S)-4-Amino-5-oxopentanoate <=> 5-Aminolevulinate. Reaction R02272. No gene is listed for this step.
Step 3: 5-Aminolevulinate <=> Porphobilinogen. Reaction R00036 (127729730), as in step 4 of module M00121.
Step 4: Porphobilinogen <=> Hydroxymethylbilane. Reaction R00084 (127701509), as in step 5 of module M00121.
Step 5: Hydroxymethylbilane <=> Uroporphyrinogen III. Reaction R03165. No gene is listed for this step.
Step 6: Uroporphyrinogen III <=> Coproporphyrinogen III. Reaction R03197 (127709133), as in step 7 of module M00121.
Step 7: Coproporphyrinogen III <=> Coproporphyrin III. Coproporphyrinogen III + 3 Oxygen <=> Coproporphyrin III + 3 Hydrogen peroxide (R04178, EC 1.3.3.15). Catalysed by protoporphyrinogen/coproporphyrinogen III oxidase: 127698273.
Step 8: Coproporphyrin III <=> Fe-coproporphyrin III. Fe-coproporphyrin III + 2 H+ <=> Coproporphyrin III + Fe2+ (R11329, EC 4.99.1.9). Catalysed by protoporphyrin/coproporphyrin ferrochelatase: 127722158.
Step 9: Fe-coproporphyrin III <=> Heme. Reaction R11522. No gene is listed for this step.

Ornithine-ammonia cycle (module M00978, partly present)
Step 1: Ammonia <=> L-Glutamine. ATP + L-Glutamate + Ammonia <=> ADP + Orthophosphate + L-Glutamine (R00253, EC 6.3.1.2). Catalysed by glutamine synthetase: 127723571, 127729025.
Step 2: L-Glutamine <=> Carbamoyl phosphate. Reaction R00575 (127719905), as in step 1 of module M00051.
Step 3: Carbamoyl phosphate <=> L-Citrulline. Reaction R01398. No gene is listed for this step.
Step 4: L-Citrulline <=> N-(L-Arginino)succinate. ATP + L-Citrulline + L-Aspartate <=> AMP + Diphosphate + N-(L-Arginino)succinate (R01954, EC 6.3.4.5). Catalysed by argininosuccinate synthase: 127730761.
Step 5: N-(L-Arginino)succinate <=> L-Arginine. N-(L-Arginino)succinate <=> Fumarate + L-Arginine (R01086, EC 4.3.2.1). Catalysed by argininosuccinate lyase: 127712095.
Step 6: L-Arginine <=> CO2 + Ammonia. Reaction R13308. No gene is listed for this step.

Pyrimidine ribonucleotide biosynthesis, UMP => UDP/UTP,CDP/CTP (module M00052, partly present)
Step 1: UMP <=> UDP. ATP + UMP <=> ADP + UDP (R00158, EC 2.7.4.14). Catalysed by UMP-CMP kinase: 127735378.
Step 2: UDP <=> UTP. ATP + UDP <=> ADP + UTP (R00156, EC 2.7.4.6). Catalysed by nucleoside-diphosphate kinase: 127726221, 127737942, 127738619; adenylate/nucleoside-diphosphate kinase: 127725428.
Step 3: UTP <=> CTP. Reaction R00571 or R00573. No gene is listed for this step.
Step 4: CTP <=> CDP. ATP + CDP <=> ADP + CTP (R00570, EC 2.7.4.6). Catalysed by nucleoside-diphosphate kinase: 127726221, 127737942, 127738619; adenylate/nucleoside-diphosphate kinase: 127725428.

Inositol phosphate metabolism, PI=> PIP2 => Ins(1,4,5)P3 => Ins(1,3,4,5)P4 (module M00130, partly present)
Step 1: 1-Phosphatidyl-D-myo-inositol <=> 1-Phosphatidyl-1D-myo-inositol 4-phosphate. ATP + 1-Phosphatidyl-D-myo-inositol <=> ADP + 1-Phosphatidyl-1D-myo-inositol 4-phosphate (R03361, EC 2.7.1.67). Catalysed by phosphatidylinositol 4-kinase A: 127710775; phosphatidylinositol 4-kinase type 2: 127733306.
Step 2: 1-Phosphatidyl-1D-myo-inositol 4-phosphate <=> 1-Phosphatidyl-D-myo-inositol 4,5-bisphosphate. ATP + 1-Phosphatidyl-1D-myo-inositol 4-phosphate <=> ADP + 1-Phosphatidyl-D-myo-inositol 4,5-bisphosphate (R03469, EC 2.7.1.68). Catalysed by 1-phosphatidylinositol-4-phosphate 5-kinase: 127728466, 127731709.
Step 3: 1-Phosphatidyl-D-myo-inositol 4,5-bisphosphate <=> D-myo-Inositol 1,4,5-trisphosphate. 1-Phosphatidyl-D-myo-inositol 4,5-bisphosphate + H2O <=> D-myo-Inositol 1,4,5-trisphosphate + 1,2-Diacyl-sn-glycerol (R03435, EC 3.1.4.11). Catalysed by phosphatidylinositol phospholipase C, gamma-1: 127702963; phosphatidylinositol phospholipase C, delta: 127706900; phosphatidylinositol phospholipase C, beta: 127738172, 127738726.
Step 4: D-myo-Inositol 1,4,5-trisphosphate <=> 1D-myo-Inositol 1,3,4,5-tetrakisphosphate. Reaction R03433. No gene is listed for this step.

Catecholamine biosynthesis, tyrosine => dopamine => noradrenaline => adrenaline (module M00042, partly present)
Step 1: L-Tyrosine <=> 3,4-Dihydroxy-L-phenylalanine. Tetrahydrobiopterin + L-Tyrosine + Oxygen <=> 3,4-Dihydroxy-L-phenylalanine + Dihydrobiopterin + H2O (R01815, EC 1.14.16.2). Catalysed by tyrosine 3-monooxygenase: 127724326.
Step 2: 3,4-Dihydroxy-L-phenylalanine <=> Dopamine. 3,4-Dihydroxy-L-phenylalanine <=> Dopamine + CO2 (R02080, EC 4.1.1.28). Catalysed by aromatic-L-amino-acid/L-tryptophan decarboxylase: 127705512, 127728088.
Step 3: Dopamine <=> L-Noradrenaline. Dopamine + 2 Ascorbate + Oxygen <=> L-Noradrenaline + 2 Monodehydroascorbate + H2O (R02535, EC 1.14.17.1). Catalysed by dopamine beta-monooxygenase: 127728851.
Step 4: L-Noradrenaline <=> L-Adrenaline. Reaction R02533. No gene is listed for this step.

Dermatan sulfate degradation (module M00076, partly present)
Step 1: Dermatan sulfate <=> (GalNAc)2 (GlcA)1 (LIdoA)1 (S)3. Reaction R07820. No gene is listed for this step.
Step 2: (GalNAc)2 (GlcA)1 (LIdoA)1 (S)3 <=> (GalNAc)2 (GlcA)1 (LIdoA)1 (S)2. G13041 + H2O <=> G13042 + Sulfate (R07821, EC 3.1.6.13). Catalysed by iduronate 2-sulfatase: 127726232.
Step 3: (GalNAc)2 (GlcA)1 (LIdoA)1 (S)2 <=> (GalNAc)2 (GlcA)1 (S)2. G13042 + H2O <=> G12336 + L-Iduronic acid (R07822, EC 3.2.1.76). Catalysed by L-iduronidase: 127720295.
Step 4: (GalNAc)2 (GlcA)1 (S)2 <=> (GalNAc)2 (GlcA)1 (S)1. G12336 + H2O <=> G13043 + Sulfate (R07823, EC 3.1.6.12). Catalysed by arylsulfatase B: 127727742, 127727743, 127728086, 127728521, 127728522, 127728523, 127730321.
Step 5: (GalNAc)2 (GlcA)1 (S)1 <=> DWA-2. Reaction R07824. No gene is listed for this step.

Glycogen biosynthesis, glucose-1P => glycogen/starch (module M00854, partly present)
Step 1: D-Glucose 1-phosphate <=> UDP-glucose. Reaction R00289 (127698661), as in step 3 of module M00549.
Step 2: UDP-glucose <=> Amylose. UDP-glucose + Amylose <=> UDP + Amylose (R00292, EC 2.4.1.11). Catalysed by glycogen synthase: 127706942.
Step 3: From the substrate of step 1: D-Glucose 1-phosphate <=> ADP-glucose. Reaction R00948. No gene is listed for this step.
Step 4: ADP-glucose <=> Amylose. Reaction R02421. No gene is listed for this step.
Step 5: Amylose <=> Starch (R02110, EC 2.4.1.18). Catalysed by 1,4-alpha-glucan branching enzyme: 127704760.

Molybdenum cofactor biosynthesis, GTP => molybdenum cofactor (module M00880, partly present)
Step 1: GTP <=> (8S)-3',8-Cyclo-7,8-dihydroguanosine 5'-triphosphate. GTP + S-Adenosyl-L-methionine + Reduced acceptor <=> (8S)-3',8-Cyclo-7,8-dihydroguanosine 5'-triphosphate + 5'-Deoxyadenosine + L-Methionine + Acceptor (R09394, EC 4.1.99.22). Catalysed by GTP 3',8-cyclase / cyclic pyranopterin monophosphate synthase: 127738591.
Step 2: (8S)-3',8-Cyclo-7,8-dihydroguanosine 5'-triphosphate <=> Precursor Z. (8S)-3',8-Cyclo-7,8-dihydroguanosine 5'-triphosphate + H2O <=> Precursor Z + Diphosphate (R11372, EC 4.6.1.17). Catalysed by GTP 3',8-cyclase / cyclic pyranopterin monophosphate synthase: 127738591.
Step 3: Precursor Z <=> Molybdopterin. Precursor Z + 2 Thiocarboxy-[sulfur-carrier protein] <=> Molybdopterin + 2 Sulfur-carrier protein (R09395, EC 2.8.1.12). Catalysed by molybdopterin synthase catalytic subunit: 127734053.
Step 4: Molybdopterin <=> Adenylated molybdopterin. Reaction R09726. No gene is listed for this step.
Step 5: Adenylated molybdopterin <=> Molybdoenzyme molybdenum cofactor. Reaction R09735. No gene is listed for this step.

Betaine degradation, bacteria, betaine => pyruvate (module M00975, partly present)
Step 1: Betaine <=> N,N-Dimethylglycine. Reaction R13016. No gene is listed for this step.
Step 2: N,N-Dimethylglycine <=> Sarcosine. Reaction R01564 or R01565 or R13028. No gene is listed for this step.
Step 3: Sarcosine <=> Glycine. Sarcosine + H2O + Oxygen <=> Glycine + Formaldehyde + Hydrogen peroxide (R00610, EC 1.5.3.1). Catalysed by sarcosine oxidase / L-pipecolate oxidase: 127736453, 127736474, 127736492.
Step 4: Glycine <=> L-Serine. Reaction R00945 (127708574, 127728207), as in step 1 of module M00141.
Step 5: L-Serine <=> Pyruvate. L-Serine <=> Pyruvate + Ammonia (R00220, EC 4.3.1.17, 4.3.1.19). Catalysed by threonine dehydratase: 127727996; L-serine/L-threonine ammonia-lyase: 127736676.

GPI-anchor remodeling (module M00983, partly present)
Step 1: C22970 <=> C22971. Reaction R13398. No gene is listed for this step.
Step 2: C22971 <=> C22963. C22971 + H2O <=> C22963 + Ethanolamine phosphate (R13399, EC 3.1.-.-). Catalysed by ethanolamine phosphate phosphodiesterase: 127700482.
Step 3: C22963 <=> C22964. C22963 + H2O <=> C22964 + Unsaturated fatty acid (R13394, EC 3.1.1.-). Catalysed by post-GPI attachment to proteins factor 3: 127731167.
Step 4: C22964 <=> C22965. C22964 + Stearoyl-CoA <=> C22965 + CoA (R13396, EC 2.3.1.-). Catalysed by post-GPI attachment to proteins factor 2: 127716366.

Inositol phosphate metabolism, Ins(1,3,4)P3 => phytate (module M00132, partly present)
Step 1: 1D-myo-Inositol 1,3,4-trisphosphate <=> 1D-myo-Inositol 1,3,4,6-tetrakisphosphate. ATP + 1D-myo-Inositol 1,3,4-trisphosphate <=> ADP + 1D-myo-Inositol 1,3,4,6-tetrakisphosphate (R03429, EC 2.7.1.159). Catalysed by inositol-1,3,4-trisphosphate 5/6-kinase / inositol-tetrakisphosphate 1-kinase: 127732730.
Step 2: 1D-myo-Inositol 1,3,4,6-tetrakisphosphate <=> 1D-myo-Inositol 1,3,4,5,6-pentakisphosphate. ATP + 1D-myo-Inositol 1,3,4,6-tetrakisphosphate <=> ADP + 1D-myo-Inositol 1,3,4,5,6-pentakisphosphate (R03478, EC 2.7.1.140). Catalysed by inositol-polyphosphate multikinase: 127708313, 127708314.
Step 3: 1D-myo-Inositol 1,3,4,5,6-pentakisphosphate <=> Phytic acid. Reaction R05202. No gene is listed for this step.

Melatonin biosynthesis, animals, tryptophan => serotonin => melatonin (module M00037, partly present)
Step 1: L-Tryptophan <=> 5-Hydroxy-L-tryptophan. Tetrahydrobiopterin + L-Tryptophan + Oxygen <=> 5-Hydroxy-L-tryptophan + Dihydrobiopterin + H2O (R01814, EC 1.14.16.4). Catalysed by tryptophan 5-monooxygenase: 127726022.
Step 2: 5-Hydroxy-L-tryptophan <=> Serotonin. 5-Hydroxy-L-tryptophan <=> Serotonin + CO2 (R02701, EC 4.1.1.28). Catalysed by aromatic-L-amino-acid/L-tryptophan decarboxylase: 127705512, 127728088.
Step 3: Serotonin <=> N-Acetylserotonin. Reaction R02911. No gene is listed for this step.
Step 4: N-Acetylserotonin <=> Melatonin. Reaction R03130. No gene is listed for this step.

Phosphatidylethanolamine (PE) biosynthesis, PA => PS => PE (module M00093, partly present)
Step 1: Phosphatidate <=> CDP-diacylglycerol. CTP + Phosphatidate <=> Diphosphate + CDP-diacylglycerol (R01799, EC 2.7.7.41). Catalysed by phosphatidate cytidylyltransferase: 127708173.
Step 2: CDP-diacylglycerol <=> Phosphatidylserine. Reaction R01800. No gene is listed for this step.
Step 3: Phosphatidylserine <=> Phosphatidylethanolamine. Phosphatidylserine <=> Phosphatidylethanolamine + CO2 (R02055, EC 4.1.1.65). Catalysed by phosphatidylserine decarboxylase: 127736781.

Further reactions
(25R)-3alpha,7alpha,12alpha-Trihydroxy-5beta-cholestan-26-oyl-CoA <=> (25S)-3alpha,7alpha,12alpha-Trihydroxy-5beta-cholestan-26-oyl-CoA (R08734, EC 5.1.99.4). Catalysed by alpha-methylacyl-CoA racemase: 127734713.
Choloyl-CoA <=> Cholic acid. Choloyl-CoA + H2O <=> Cholic acid + CoA (R07296, EC 3.1.2.27). Catalysed by acyl-CoA thioesterase 8: 127703289.
(25R)-3alpha,7alpha-Dihydroxy-5beta-cholestanoyl-CoA <=> (25S)-3alpha,7alpha-Dihydroxy-5beta-cholestanoyl-CoA (R08739, EC 5.1.99.4). Catalysed by alpha-methylacyl-CoA racemase: 127734713.
Chenodeoxycholoyl-CoA <=> Chenodeoxycholate. Chenodeoxycholate + CoA <=> Chenodeoxycholoyl-CoA + H2O (R03974, EC 3.1.2.27). Catalysed by acyl-CoA thioesterase 8: 127703289.
4alpha-Methylfecosterol <=> 24-Methylenelophenol (R07484, EC 5.3.3.5). Catalysed by cholestenol Delta-isomerase: 127705254.
Delta7-Avenasterol <=> 5-Dehydroavenasterol. Delta7-Avenasterol + 2 Ferrocytochrome b5 + Oxygen + 2 H+ <=> 5-Dehydroavenasterol + 2 Ferricytochrome b5 + 2 H2O (R07486, EC 1.14.19.20). Catalysed by Delta7-sterol 5-desaturase: 127700852.
5-Dehydroavenasterol <=> Isofucosterol (R07487, EC 1.3.1.21). Catalysed by 7-dehydrocholesterol reductase: 127701228.
Isofucosterol <=> beta-Sitosterol. Isofucosterol + NADPH + H+ <=> beta-Sitosterol + NADP+ (R07488, EC 1.3.1.-). Catalysed by Delta24-sterol reductase: 127708988.
Episterol <=> 5-Dehydroepisterol. Episterol + 2 Ferrocytochrome b5 + Oxygen + 2 H+ <=> 5-Dehydroepisterol + 2 Ferricytochrome b5 + 2 H2O (R07491, EC 1.14.19.20). Catalysed by Delta7-sterol 5-desaturase: 127700852.
5-Dehydroepisterol <=> 24-Methylenecholesterol (R07492, EC 1.3.1.21). Catalysed by 7-dehydrocholesterol reductase: 127701228.
24-Methylenecholesterol <=> Campesterol. 24-Methylenecholesterol + NADPH + H+ <=> Campesterol + NADP+ (R07493, EC 1.3.1.-). Catalysed by Delta24-sterol reductase: 127708988.
(3S)-Citramalyl-CoA <=> Acetyl-CoA + Pyruvate (R00237, EC 4.1.3.25). Catalysed by (S)-citramalyl-CoA lyase: 127725227.
OPC8-CoA <=> trans-2-Enoyl-OPC8-CoA. OPC8-CoA + FAD <=> trans-2-Enoyl-OPC8-CoA + FADH2 (R07888, EC 1.3.3.6). Catalysed by acyl-CoA oxidase: 127717906, 127719760, 127723126, 127725159, 127725595, 127726048, 127736747.
3-Oxo-OPC8-CoA <=> OPC6-CoA. OPC6-CoA + Acetyl-CoA <=> CoA + 3-Oxo-OPC8-CoA (R07891, EC 2.3.1.16). Catalysed by acetyl-CoA acyltransferase 1: 127730481.
OPC6-CoA <=> trans-2-Enoyl-OPC6-CoA. OPC6-CoA + FAD <=> trans-2-Enoyl-OPC6-CoA + FADH2 (R07892, EC 1.3.3.6). Catalysed by acyl-CoA oxidase: 127717906, 127719760, 127723126, 127725159, 127725595, 127726048, 127736747.
3-Oxo-OPC6-CoA <=> OPC4-CoA. OPC4-CoA + Acetyl-CoA <=> CoA + 3-Oxo-OPC6-CoA (R07895, EC 2.3.1.16). Catalysed by acetyl-CoA acyltransferase 1: 127730481.
OPC4-CoA <=> trans-2-Enoyl-OPC4-CoA. OPC4-CoA + FAD <=> trans-2-Enoyl-OPC4-CoA + FADH2 (R07896, EC 1.3.3.6). Catalysed by acyl-CoA oxidase: 127717906, 127719760, 127723126, 127725159, 127725595, 127726048, 127736747.
3-Oxo-OPC4-CoA <=> (+)-7-Isojasmonic acid CoA. (+)-7-Isojasmonic acid CoA + Acetyl-CoA <=> CoA + 3-Oxo-OPC4-CoA (R07899, EC 2.3.1.16). Catalysed by acetyl-CoA acyltransferase 1: 127730481.
4-Coumarate <=> p-Coumaroyl-CoA. ATP + 4-Coumarate + CoA <=> AMP + Diphosphate + p-Coumaroyl-CoA (R01616, EC 6.2.1.12). Catalysed by 4-coumarate--CoA ligase: 127737346.
Pyruvate <=> Oxaloacetate. ATP + Pyruvate + HCO3- <=> ADP + Orthophosphate + Oxaloacetate (R00344, EC 6.4.1.1). Catalysed by pyruvate carboxylase: 127732710.
Citrate <=> Acetyl-CoA. ATP + Citrate + CoA <=> ADP + Orthophosphate + Acetyl-CoA + Oxaloacetate (R00352, EC 2.3.3.8). Catalysed by ATP citrate (pro-S)-lyase: 127731181.
(2S)-Ethylmalonyl-CoA <=> (2R)-Ethylmalonyl-CoA (R09979, EC 5.1.99.1). Catalysed by methylmalonyl-CoA/ethylmalonyl-CoA epimerase: 127734573.
2-Oxoglutarate <=> L-Glutamate. L-Glutamate + NADP+ + H2O <=> 2-Oxoglutarate + Ammonia + NADPH + H+ (R00248, EC 1.4.1.3). Catalysed by glutamate dehydrogenase (NAD(P)+): 127709870.
D-Erythrose 4-phosphate + Glycerone phosphate <=> Sedoheptulose 1,7-bisphosphate. Sedoheptulose 1,7-bisphosphate <=> Glycerone phosphate + D-Erythrose 4-phosphate (R01829, EC 4.1.2.13). Catalysed by fructose-bisphosphate aldolase, class I: 127712554, 127712731.
GTP <=> Formamidopyrimidine nucleoside triphosphate. GTP + H2O <=> Formamidopyrimidine nucleoside triphosphate (R00428, EC 3.5.4.16). Catalysed by GTP cyclohydrolase IA: 127738705.
Formamidopyrimidine nucleoside triphosphate <=> 2,5-Diaminopyrimidine nucleoside triphosphate. Formamidopyrimidine nucleoside triphosphate + H2O <=> 2,5-Diaminopyrimidine nucleoside triphosphate + Formate (R05046, EC 3.5.4.16). Catalysed by GTP cyclohydrolase IA: 127738705.
2,5-Diaminopyrimidine nucleoside triphosphate <=> 2,5-Diamino-6-(5'-triphosphoryl-3',4'-trihydroxy-2'-oxopentyl)-amino-4-oxopyrimidine (R05048, EC 3.5.4.16). Catalysed by GTP cyclohydrolase IA: 127738705.
2,5-Diamino-6-(5'-triphosphoryl-3',4'-trihydroxy-2'-oxopentyl)-amino-4-oxopyrimidine <=> 7,8-Dihydroneopterin 3'-triphosphate. 7,8-Dihydroneopterin 3'-triphosphate + H2O <=> 2,5-Diamino-6-(5'-triphosphoryl-3',4'-trihydroxy-2'-oxopentyl)-amino-4-oxopyrimidine (R04639, EC 3.5.4.16). Catalysed by GTP cyclohydrolase IA: 127738705.
7,8-Dihydroneopterin 3'-triphosphate <=> 7,8-Dihydroneopterin. 7,8-Dihydroneopterin 3'-triphosphate + 3 H2O <=> 7,8-Dihydroneopterin + 3 Orthophosphate (R04620, EC 3.1.3.1). Catalysed by alkaline phosphatase: 127701947, 127719270, 127719873, 127720343, 127720595, 127720596, 127720748.
Dihydropteroate <=> Dihydrofolate. ATP + Dihydropteroate + L-Glutamate <=> ADP + Orthophosphate + Dihydrofolate (R02237, EC 6.3.2.17). Catalysed by folylpolyglutamate synthase: 127702845, 127730233.
3-Methyl-2-oxobutanoic acid <=> L-Valine. L-Valine + 2-Oxoglutarate <=> 3-Methyl-2-oxobutanoic acid + L-Glutamate (R01214, EC 2.6.1.42). Catalysed by branched-chain amino acid aminotransferase: 127707003.
(S)-3-Methyl-2-oxopentanoic acid <=> L-Isoleucine. L-Isoleucine + 2-Oxoglutarate <=> (S)-3-Methyl-2-oxopentanoic acid + L-Glutamate (R02199, EC 2.6.1.42). Catalysed by branched-chain amino acid aminotransferase: 127707003.
D-Glycerate <=> 2-Phospho-D-glycerate. D-Glycerate + ATP <=> 2-Phospho-D-glycerate + ADP (R08572, EC 2.7.1.165). Catalysed by glycerate 2-kinase: 127731157.
Malonyl-[acp] methyl ester <=> 3-Ketoglutaryl-[acp] methyl ester. Malonyl-[acp] methyl ester + Malonyl-[acyl-carrier protein] <=> 3-Ketoglutaryl-[acp] methyl ester + CO2 + Acyl-carrier protein (R10115, EC 2.3.1.179). Catalysed by 3-oxoacyl-[acyl-carrier-protein] synthase II: 127705870.
Glutaryl-[acp] methyl ester <=> 3-Ketopimeloyl-[acp] methyl ester. Glutaryl-[acp] methyl ester + Malonyl-[acyl-carrier protein] <=> 3-Ketopimeloyl-[acp] methyl ester + CO2 + Acyl-carrier protein (R10119, EC 2.3.1.179). Catalysed by 3-oxoacyl-[acyl-carrier-protein] synthase II: 127705870.
Dodecanoyl-[acyl-carrier protein] <=> Dodecanoic acid. Dodecanoyl-[acyl-carrier protein] + H2O <=> Acyl-carrier protein + Dodecanoic acid (R04014, EC 3.1.2.21). Catalysed by medium-chain acyl-[acyl-carrier-protein] hydrolase: 127714981.
Uridine <=> alpha-D-Ribose 1-phosphate. Uridine + Orthophosphate <=> Uracil + alpha-D-Ribose 1-phosphate (R01876, EC 2.4.2.3). Catalysed by uridine phosphorylase: 127727928, 127730121.
Riboflavin <=> FMN. ATP + Riboflavin <=> ADP + FMN (R00549, EC 2.7.1.26). Catalysed by riboflavin kinase: 127732585.
FMN <=> FAD. ATP + FMN <=> Diphosphate + FAD (R00161, EC 2.7.7.2). Catalysed by FAD synthetase: 127704851.
1-Phosphatidyl-D-myo-inositol <=> (GlcNAc)1 (Ino-P)1. UDP-N-acetyl-D-glucosamine + 1-Phosphatidyl-D-myo-inositol <=> UDP + G00143 (R05916, EC 2.4.1.198). Catalysed by phosphatidylinositol N-acetylglucosaminyltransferase subunit A: 127719869; phosphatidylinositol N-acetylglucosaminyltransferase subunit C: 127729494; phosphatidylinositol N-acetylglucosaminyltransferase subunit P: 127719446.
(GlcNAc)1 (Ino-P)1 <=> (GlcN)1 (Ino-P)1. G00143 + H2O <=> G00144 + Acetate (R05917, EC 3.5.1.89). Catalysed by N-acetylglucosaminylphosphatidylinositol deacetylase: 127736762.
(GlcN)1 (Ino(acyl)-P)1 <=> (GlcN)1 (Ino(acyl)-P)1 (Man)1. Dolichyl phosphate D-mannose + G00145 <=> Dolichyl phosphate + G00146 (R05919, EC 2.4.1.-). Catalysed by GPI mannosyltransferase 1 subunit M: 127701506.
(GlcN)1 (Ino(acyl)-P)1 (Man)2 <=> (GlcN)1 (Ino(acyl)-P)1 (Man)2 (EtN)1 (P)1. G13128 + Phosphatidylethanolamine <=> G00148 + 1,2-Diacyl-sn-glycerol (R12351, EC 2.7.-.-). Catalysed by GPI ethanolamine phosphate transferase 1: 127703293.
5-Methoxy-2-methyl-3-(all-trans-polyprenyl)benzene-1,4-diol <=> 3-Demethylubiquinol. 5-Methoxy-2-methyl-3-(all-trans-polyprenyl)benzene-1,4-diol + Reduced acceptor + Oxygen <=> 3-Demethylubiquinol + Acceptor + H2O (R12067, EC 1.14.99.60). Catalysed by 3-demethoxyubiquinol 3-hydroxylase: 127709306.
L-Cystathionine <=> L-Homocysteine. L-Cystathionine + H2O <=> L-Homocysteine + Ammonia + Pyruvate (R01286, EC 4.4.1.13). Catalysed by kynurenine---oxoglutarate transaminase / cysteine-S-conjugate beta-lyase / glutamine---phenylpyruvate transaminase: 127706716, 127729979.
L-Homocysteine <=> L-Methionine. 5-Methyltetrahydrofolate + L-Homocysteine <=> Tetrahydrofolate + L-Methionine (R00946, EC 2.1.1.13). Catalysed by 5-methyltetrahydrofolate--homocysteine methyltransferase: 127738073.
Cob(II)yrinate a,c diamide <=> Adenosyl cobyrinate a,c diamide. 2 ATP + 2 Cob(II)yrinate a,c diamide + [Reduced NADPH---hemoprotein reductase] <=> 2 Triphosphate + 2 Adenosyl cobyrinate a,c diamide + [Oxidized NADPH---hemoprotein reductase] (R12184, EC 2.5.1.17). Catalysed by cob(I)alamin adenosyltransferase: 127711563.
5-Carboxy-2-pentenoyl-CoA <=> (3S)-3-Hydroxyadipyl-CoA. 5-Carboxy-2-pentenoyl-CoA + H2O <=> (3S)-3-Hydroxyadipyl-CoA (R06942, EC 4.2.1.17). Catalysed by enoyl-CoA hydratase: 127708716; enoyl-CoA hydratase / 3-hydroxyacyl-CoA dehydrogenase / 3,2-trans-enoyl-CoA isomerase: 127730470; enoyl-CoA hydratase / long-chain 3-hydroxyacyl-CoA dehydrogenase: 127698759.
(3S)-3-Hydroxyadipyl-CoA <=> 3-Oxoadipyl-CoA. (3S)-3-Hydroxyadipyl-CoA + NAD+ <=> 3-Oxoadipyl-CoA + NADH + H+ (R06941, EC 1.1.1.35). Catalysed by 3-hydroxyacyl-CoA dehydrogenase: 127708881; enoyl-CoA hydratase / 3-hydroxyacyl-CoA dehydrogenase / 3,2-trans-enoyl-CoA isomerase: 127730470.
D-Fructose 6-phosphate <=> D-Mannose 6-phosphate. D-Mannose 6-phosphate <=> D-Fructose 6-phosphate (R00772, EC 5.3.1.8). Catalysed by mannose-6-phosphate isomerase: 127698278.
L-Galactose <=> L-Galactono-1,4-lactone. L-Galactose + NAD+ <=> L-Galactono-1,4-lactone + NADH + H+ (R07675, EC 1.1.1.122). Catalysed by D-threo-aldose 1-dehydrogenase: 127704639.
Oxaloacetate <=> L-Aspartate. L-Aspartate + 2-Oxoglutarate <=> Oxaloacetate + L-Glutamate (R00355, EC 2.6.1.1). Catalysed by aspartate aminotransferase, cytoplasmic: 127733147; aspartate aminotransferase, mitochondrial: 127700478.
Pyruvate <=> L-Alanine. L-Alanine + 2-Oxoglutarate <=> Pyruvate + L-Glutamate (R00258, EC 2.6.1.2). Catalysed by alanine transaminase: 127702579, 127731169.
Acetate <=> Acetyl-CoA. ATP + Acetate + CoA <=> AMP + Diphosphate + Acetyl-CoA (R00235, EC 6.2.1.1). Catalysed by acetyl-CoA synthetase: 127698940, 127733950.
L-Gulonate <=> L-Gulono-1,4-lactone. L-Gulono-1,4-lactone + H2O <=> L-Gulonate (R02933, EC 3.1.1.17). Catalysed by gluconolactonase: 127706412, 127706417, 127710380, 127710385.
2-Oxo-3-hydroxy-4-phosphobutanoate <=> O-Phospho-4-hydroxy-L-threonine. O-Phospho-4-hydroxy-L-threonine + 2-Oxoglutarate <=> 2-Oxo-3-hydroxy-4-phosphobutanoate + L-Glutamate (R05085, EC 2.6.1.52). Catalysed by phosphoserine aminotransferase: 127699825.
Pyridoxine phosphate <=> Pyridoxal phosphate. Pyridoxine phosphate + Oxygen <=> Hydrogen peroxide + Pyridoxal phosphate (R00278, EC 1.4.3.5). Catalysed by pyridoxamine 5'-phosphate oxidase: 127731137.
Phosphoenolpyruvate <=> 3-Phosphonopyruvate (R00661, EC 5.4.2.9). Catalysed by phosphoenolpyruvate phosphomutase: 127712173.
3-Phosphonopyruvate <=> Phosphonoacetaldehyde. 3-Phosphonopyruvate <=> Phosphonoacetaldehyde + CO2 (R04053, EC 4.1.1.82). Catalysed by phosphonopyruvate decarboxylase: 127705869.
Thiamin monophosphate <=> Thiamine. Thiamin monophosphate + H2O <=> Thiamine + Orthophosphate (R02135, EC 3.1.3.1, 3.1.3.2). Catalysed by alkaline phosphatase: 127701947, 127719270, 127719873, 127720343, 127720595, 127720596, 127720748; low molecular weight phosphotyrosine protein phosphatase: 127704856.
L-Tryptophan <=> Tryptamine. L-Tryptophan <=> Tryptamine + CO2 (R00685, EC 4.1.1.105, 4.1.1.28). Catalysed by aromatic-L-amino-acid/L-tryptophan decarboxylase: 127705512, 127728088.
5alpha-Pregnan-17alpha-ol-3,20-dione <=> 5alpha-Pregnane-3alpha,17alpha-diol-20-one. 5alpha-Pregnan-17alpha-ol-3,20-dione + NADH + H+ <=> 5alpha-Pregnane-3alpha,17alpha-diol-20-one + NAD+ (R13216, EC 1.1.1.239). Catalysed by 17beta-estradiol 17-dehydrogenase / all-trans-retinol dehydrogenase (NAD+) / 3alpha(17beta)-hydroxysteroid dehydrogenase (NAD+): 127719989.
Androsterone <=> Androstan-3alpha,17beta-diol. Androstan-3alpha,17beta-diol + NAD+ <=> Androsterone + NADH + H+ (R13039, EC 1.1.1.51). Catalysed by aldo-keto reductase family 1 member C3: 127727738.
Androsterone <=> Androstan-3alpha,17beta-diol. Androsterone + NADPH + H+ <=> Androstan-3alpha,17beta-diol + NADP+ (R13219, EC 1.1.1.51). Catalysed by aldo-keto reductase family 1 member C3: 127727738.
Androstan-3alpha,17beta-diol <=> Dihydrotestosterone. Androstan-3alpha,17beta-diol + NAD+ <=> Dihydrotestosterone + NADH + H+ (R04330, EC 1.1.1.239). Catalysed by 17beta-estradiol 17-dehydrogenase / all-trans-retinol dehydrogenase (NAD+) / 3alpha(17beta)-hydroxysteroid dehydrogenase (NAD+): 127719989.
2-trans,6-trans-Farnesal <=> Farnesoic acid. 2-trans,6-trans-Farnesal + NAD+ + H2O <=> Farnesoic acid + NADH + H+ (R08146, EC 1.2.1.3). Catalysed by aldehyde dehydrogenase (NAD+): 127698226, 127726572, 127735829.
[Protein]-L-serine + UDP-N-acetyl-D-galactosamine <=> Tn antigen. UDP-N-acetyl-D-galactosamine + [Protein]-L-serine <=> UDP + Tn antigen (R05907, EC 2.4.1.41). Catalysed by polypeptide N-acetylgalactosaminyltransferase: 127698469, 127698560, 127713960, 127714328, 127716267, 127728383, 127728642, 127730475, 127731015, 127731101, 127731254.
Tn antigen <=> Thomsen-Friedenreich antigen. UDP-D-galactose + Tn antigen <=> UDP + Thomsen-Friedenreich antigen (R05908, EC 2.4.1.122). Catalysed by glycoprotein-N-acetylgalactosamine 3-beta-galactosyltransferase: 127704814, 127704815, 127706209, 127731003, 127731202.
L-Threonine <=> 2-Oxobutanoate. L-Threonine <=> 2-Oxobutanoate + Ammonia (R00996, EC 4.3.1.19). Catalysed by threonine dehydratase: 127727996; L-serine/L-threonine ammonia-lyase: 127736676.
L-Cystathionine <=> L-Cysteine. L-Cystathionine + H2O <=> L-Cysteine + Ammonia + 2-Oxobutanoate (R01001, EC 4.4.1.1). Catalysed by cystathionine gamma-lyase: 127725904.
L-Tyrosine <=> Tyramine. L-Tyrosine <=> Tyramine + CO2 (R00736, EC 4.1.1.28). Catalysed by aromatic-L-amino-acid/L-tryptophan decarboxylase: 127705512, 127728088.
(2R)-3-Sulfolactate <=> 3-Sulfopyruvate. (2R)-3-Sulfolactate + NAD+ <=> 3-Sulfopyruvate + NADH + H+ (R07136, EC 1.1.1.37). Catalysed by malate dehydrogenase: 127698818; malate dehydrogenase: 127710829, 127712698.
N-Acetylornithine <=> L-Ornithine. N-Acetylornithine + H2O <=> Acetate + L-Ornithine (R00669, EC 3.5.1.14). Catalysed by aminoacylase: 127710566.
